Path2Models BMID000000142729: Phenylpropanoid biosynthesis
Organism: Mycobacterium canettii CIPT 140070008
4 reactions and 2 genes.
The model assigns no subsystems; reactions are grouped by the KEGG pathway of their KEGG reaction, so a group may be only a fragment of its pathway. Arrows are two-way because the pipeline did not curate directions.

- 4-hydroxycinnamyl alcohol <-> p-hydroxyphenyl lignin in the intracellular. Donor:hydrogen-peroxide oxidoreductase (EC 1.11.1.21, 1.11.1.7), encoded by BN43_31057.
- coniferol <-> guaiacyl lignin in the intracellular. Donor:hydrogen-peroxide oxidoreductase (EC 1.11.1.21, 1.11.1.7), encoded by BN43_31057.
- sinapyl alcohol <-> syringal lignin in the intracellular. Donor:hydrogen-peroxide oxidoreductase (EC 1.11.1.21, 1.11.1.7), encoded by BN43_31057.
- H2O + cis-beta-D-glucosyl-2-hydroxycinnamate <-> cis-2-coumarate + D-glucopyranose in the intracellular. beta-D-Glucosyl-2-coumarinate glucohydrolase (EC 3.2.1.21), encoded by BN43_10211.

Genes: BN43_31057, BN43_10211